Valine, leucine and isoleucine degradation in Achromobacter xylosoxidans
Subsystem of Achromobacter xylosoxidans GCA_022488505.1 (cristalzucsd/Achromobacter_xylosoxidans), a genome-scale metabolic model of Achromobacter xylosoxidans. It holds 3 reactions and 7 genes.
The model file names no subsystems; reactions are grouped by the subsystem or pathway that their identifiers have in BiGG, VMH, KEGG or MetaCyc, so a group may be only a fragment of its pathway.

1. 2-oxoisovalerate dehydrogenase (acylating; 4-methyl-2-oxopentaoate), EC 1.2.1, 1.2.1.25
   NAD+ + 4-Methyl-2-oxopentanoate + CoA <=> NADH + CO2 + Isovaleryl-CoA  (cytoplasm)
   Genes: G_MCH4587471__46__1 [MCH4587471.1] and G_MCH4587469__46__1 [MCH4587469.1] and G_MCH4587472__46__1 [MCH4587472.1] and G_MCH4587471__46__1 [MCH4587471.1]

2. Methylcrotonoyl-CoA carboxylase, EC 6.4.1.4
   ATP + Bicarbonate + 3-Methylbut-2-enoyl-CoA => H+ + ADP + Phosphate + 3-Methylglutaconyl-CoA  (cytoplasm)
   Genes: G_MCH4588163__46__1 [MCH4588163.1] and G_MCH4588162__46__1 [MCH4588162.1]

3. Methylglutaconyl-CoA hydratase, EC 4.2.1.18
   H2O + 3-Methylglutaconyl-CoA <=> Hydroxymethylglutaryl CoA  (cytoplasm)
   Genes: G_MCH4589685__46__1 [MCH4589685.1] or G_MCH4586379__46__1 [MCH4586379.1]

Genes: G_MCH4587471__46__1, G_MCH4587469__46__1, G_MCH4587472__46__1, G_MCH4588163__46__1, G_MCH4588162__46__1, G_MCH4589685__46__1, G_MCH4586379__46__1